Generated by homology with MetaCyc database (JunGeng/Microbiota-D3): photosynthetic 3-hydroxybutanoate biosynthesis (engineered)
Organism: Streptococcus gordonii str. Challis substr. CH1
3 reactions and 3 genes.

reaction | equation | compartment | EC | gene rule | PMID
enolase;phosphoglycerate enolase;phosphopyruvate hydratase | 2-phospho-D-glycerate <-> phosphoenolpyruvate + H2O | system | 4.2.1.11 | WP_012130507.1 | -
pyruvate kinase | ADP + phosphoenolpyruvate + H+ -> ATP + pyruvate | system | 2.7.1.40 | WP_012130429.1 | -
pyruvate dehydrogenase | CoA + NAD+ + pyruvate -> acetyl-CoA + CO2 + NADH | system | - | WP_012000541.1 | -